Metabolic pathways - Shewanella baltica OS117 (part 2 of 8)
KEGG pathway sbs01100
Organism: Shewanella baltica OS117 (Prokaryotes > Bacteria > other Gammaproteobacteria > Shewanella)
Derived from the reference map by orthology, which does not show that the pathway is active here.
Only part of this genome's gene assignments is listed here.

Pentose phosphate pathway (Pentose phosphate cycle) (module M00004, complete in this genome):
(6) D-Ribose 5-phosphate + D-Xylulose 5-phosphate <=> Sedoheptulose 7-phosphate + D-Glyceraldehyde 3-phosphate. Sedoheptulose 7-phosphate + D-Glyceraldehyde 3-phosphate <=> D-Ribose 5-phosphate + D-Xylulose 5-phosphate (R01641, EC 2.2.1.1). Catalysed by transketolase: Sbal117_0922.
(7) Sedoheptulose 7-phosphate + D-Glyceraldehyde 3-phosphate <=> D-Erythrose 4-phosphate + D-Fructose 6-phosphate (R08575, EC 2.2.1.2). Catalysed by transaldolase: Sbal117_1148.
(8) D-Erythrose 4-phosphate + D-Xylulose 5-phosphate <=> D-Fructose 6-phosphate + D-Glyceraldehyde 3-phosphate. D-Fructose 6-phosphate + D-Glyceraldehyde 3-phosphate <=> D-Erythrose 4-phosphate + D-Xylulose 5-phosphate (R01067, EC 2.2.1.1). Catalysed by transketolase: Sbal117_0922.
(9) D-Fructose 6-phosphate <=> alpha-D-Glucose 6-phosphate. alpha-D-Glucose 6-phosphate <=> D-Fructose 6-phosphate (R13199, EC 5.3.1.9). Catalysed by glucose-6-phosphate isomerase: Sbal117_1147.
(10) alpha-D-Glucose 6-phosphate <=> beta-D-Glucose 6-phosphate (R02739, EC 5.1.3.15, 5.3.1.9). Catalysed by glucose-6-phosphate 1-epimerase: Sbal117_1840; glucose-6-phosphate isomerase: Sbal117_1147.

Valine/isoleucine biosynthesis, pyruvate => valine / 2-oxobutanoate => isoleucine (module M00019, complete in this genome):
(1) Pyruvate <=> (S)-2-Acetolactate. (S)-2-Acetolactate + CO2 <=> 2 Pyruvate (R00226, EC 2.2.1.6). Catalysed by acetolactate synthase I/II/III large subunit: Sbal117_2518, Sbal117_4189; acetolactate synthase I/III small subunit: Sbal117_2519; acetolactate synthase II small subunit: Sbal117_4188.
(2) (S)-2-Acetolactate <=> 3-Hydroxy-3-methyl-2-oxobutanoic acid (R05071, EC 1.1.1.86). Catalysed by ketol-acid reductoisomerase: Sbal117_4190.
(3) 3-Hydroxy-3-methyl-2-oxobutanoic acid => (R)-2,3-Dihydroxy-3-methylbutanoate. (R)-2,3-Dihydroxy-3-methylbutanoate + NADP+ <=> 3-Hydroxy-3-methyl-2-oxobutanoic acid + NADPH + H+ (R04440, EC 1.1.1.86). Catalysed by ketol-acid reductoisomerase: Sbal117_4190.
- Alternative to steps 2-3: (S)-2-Acetolactate => (R)-2,3-Dihydroxy-3-methylbutanoate. (R)-2,3-Dihydroxy-3-methylbutanoate + NADP+ <=> (S)-2-Acetolactate + NADPH + H+ (R04439, EC 1.1.1.86). Catalysed by ketol-acid reductoisomerase: Sbal117_4190.
(4) (R)-2,3-Dihydroxy-3-methylbutanoate <=> 3-Methyl-2-oxobutanoic acid. (R)-2,3-Dihydroxy-3-methylbutanoate <=> 3-Methyl-2-oxobutanoic acid + H2O (R04441, EC 4.2.1.9). Catalysed by dihydroxy-acid dehydratase: Sbal117_4187.
(5) 3-Methyl-2-oxobutanoic acid <=> L-Valine. L-Valine + 2-Oxoglutarate <=> 3-Methyl-2-oxobutanoic acid + L-Glutamate (R01214, EC 2.6.1.42). Catalysed by branched-chain amino acid aminotransferase: Sbal117_4210.
(6) New starting compound: 2-Oxobutanoate <=> (S)-2-Aceto-2-hydroxybutanoate. Pyruvate + 2-Oxobutanoate <=> (S)-2-Aceto-2-hydroxybutanoate + CO2 (R08648, EC 2.2.1.6). Catalysed by acetolactate synthase I/II/III large subunit: Sbal117_2518, Sbal117_4189; acetolactate synthase I/III small subunit: Sbal117_2519; acetolactate synthase II small subunit: Sbal117_4188.
(7) (S)-2-Aceto-2-hydroxybutanoate <=> (R)-3-Hydroxy-3-methyl-2-oxopentanoate (R05069, EC 1.1.1.86). Catalysed by ketol-acid reductoisomerase: Sbal117_4190.
(8) (R)-3-Hydroxy-3-methyl-2-oxopentanoate => (R)-2,3-Dihydroxy-3-methylpentanoate. (R)-2,3-Dihydroxy-3-methylpentanoate + NADP+ <=> (R)-3-Hydroxy-3-methyl-2-oxopentanoate + NADPH + H+ (R05068, EC 1.1.1.86). Catalysed by ketol-acid reductoisomerase: Sbal117_4190.
(9) (R)-2,3-Dihydroxy-3-methylpentanoate <=> (S)-3-Methyl-2-oxopentanoic acid. (R)-2,3-Dihydroxy-3-methylpentanoate <=> (S)-3-Methyl-2-oxopentanoic acid + H2O (R05070, EC 4.2.1.9). Catalysed by dihydroxy-acid dehydratase: Sbal117_4187.
(10) (S)-3-Methyl-2-oxopentanoic acid <=> L-Isoleucine. L-Isoleucine + 2-Oxoglutarate <=> (S)-3-Methyl-2-oxopentanoic acid + L-Glutamate (R02199, EC 2.6.1.42). Catalysed by branched-chain amino acid aminotransferase: Sbal117_4210.

Heme biosynthesis, plants and bacteria, glutamate => heme (module M00121, complete in this genome):
(1) L-Glutamate <=> L-Glutamyl-tRNA(Glu). tRNA(Glu) + L-Glutamate + ATP <=> L-Glutamyl-tRNA(Glu) + Diphosphate + AMP (R05578, EC 6.1.1.17). Catalysed by glutamyl-tRNA synthetase: Sbal117_2942.
(2) L-Glutamyl-tRNA(Glu) <=> (S)-4-Amino-5-oxopentanoate. L-Glutamyl-tRNA(Glu) + NADPH + H+ <=> (S)-4-Amino-5-oxopentanoate + tRNA(Glu) + NADP+ (R04109, EC 1.2.1.70). Catalysed by glutamyl-tRNA reductase: Sbal117_0835.
(3) (S)-4-Amino-5-oxopentanoate <=> 5-Aminolevulinate. 5-Aminolevulinate <=> (S)-4-Amino-5-oxopentanoate (R02272, EC 5.4.3.8). Catalysed by glutamate-1-semialdehyde 2,1-aminomutase: Sbal117_1260.
(4) 5-Aminolevulinate <=> Porphobilinogen. 2 5-Aminolevulinate <=> Porphobilinogen + 2 H2O (R00036, EC 4.2.1.24). Catalysed by porphobilinogen synthase: Sbal117_1976, Sbal117_4063.
(5) Porphobilinogen <=> Hydroxymethylbilane. 4 Porphobilinogen + H2O <=> Hydroxymethylbilane + 4 Ammonia (R00084, EC 2.5.1.61). Catalysed by hydroxymethylbilane synthase: Sbal117_4158.
(6) Hydroxymethylbilane <=> Uroporphyrinogen III. Hydroxymethylbilane <=> Uroporphyrinogen III + H2O (R03165, EC 4.2.1.75). Catalysed by uroporphyrinogen-III synthase: Sbal117_4159.
(7) Uroporphyrinogen III <=> Coproporphyrinogen III. Uroporphyrinogen III <=> Coproporphyrinogen III + 4 CO2 (R03197, EC 4.1.1.37). Catalysed by uroporphyrinogen decarboxylase: Sbal117_0516.
(8) Coproporphyrinogen III <=> Protoporphyrinogen IX. Coproporphyrinogen III + Oxygen <=> Protoporphyrinogen IX + 2 CO2 + 2 H2O (R03220, EC 1.3.3.3). Catalysed by coproporphyrinogen III oxidase: Sbal117_0038. Alternatively: Coproporphyrinogen III + 2 S-Adenosyl-L-methionine <=> Protoporphyrinogen IX + 2 CO2 + 2 L-Methionine + 2 5'-Deoxyadenosine (R06895, EC 1.3.98.3). Catalysed by oxygen-independent coproporphyrinogen III oxidase: Sbal117_0047.
(9) Protoporphyrinogen IX <=> Protoporphyrin. Protoporphyrinogen IX + 3 Quinone <=> Protoporphyrin + 3 Hydroquinone (R09489, EC 1.3.5.3). Catalysed by menaquinone-dependent protoporphyrinogen oxidase: Sbal117_0025, Sbal117_0027, Sbal117_3540.
(10) Protoporphyrin <=> Heme. Protoporphyrin + Fe2+ <=> Heme + 2 H+ (R00310, EC 4.98.1.1). Catalysed by protoporphyrin/coproporphyrin ferrochelatase: Sbal117_2682, Sbal117_3161.

Histidine biosynthesis, PRPP => histidine (module M00026, complete in this genome):
(1) 5-Phospho-alpha-D-ribose 1-diphosphate <=> 1-(5-Phospho-D-ribosyl)-ATP. 1-(5-Phospho-D-ribosyl)-ATP + Diphosphate <=> ATP + 5-Phospho-alpha-D-ribose 1-diphosphate (R01071, EC 2.4.2.17). Catalysed by ATP phosphoribosyltransferase: Sbal117_2561.
(2) 1-(5-Phospho-D-ribosyl)-ATP <=> Phosphoribosyl-AMP. 1-(5-Phospho-D-ribosyl)-ATP + H2O <=> Phosphoribosyl-AMP + Diphosphate (R04035, EC 3.6.1.31). Catalysed by phosphoribosyl-AMP cyclohydrolase / phosphoribosyl-ATP pyrophosphohydrolase: Sbal117_2568.
(3) Phosphoribosyl-AMP <=> 5-(5-Phospho-D-ribosylaminoformimino)-1-(5-phosphoribosyl)-imidazole-4-carboxamide. Phosphoribosyl-AMP + H2O <=> 5-(5-Phospho-D-ribosylaminoformimino)-1-(5-phosphoribosyl)-imidazole-4-carboxamide (R04037, EC 3.5.4.19). Catalysed by phosphoribosyl-AMP cyclohydrolase / phosphoribosyl-ATP pyrophosphohydrolase: Sbal117_2568.
(4) 5-(5-Phospho-D-ribosylaminoformimino)-1-(5-phosphoribosyl)-imidazole-4-carboxamide <=> N-(5'-Phospho-D-1'-ribulosylformimino)-5-amino-1-(5''-phospho-D-ribosyl)-4-imidazolecarboxamide (R04640, EC 5.3.1.16). Catalysed by phosphoribosylformimino-5-aminoimidazole carboxamide ribotide isomerase: Sbal117_2566.
(5) N-(5'-Phospho-D-1'-ribulosylformimino)-5-amino-1-(5''-phospho-D-ribosyl)-4-imidazolecarboxamide <=> D-erythro-1-(Imidazol-4-yl)glycerol 3-phosphate. N-(5'-Phospho-D-1'-ribulosylformimino)-5-amino-1-(5''-phospho-D-ribosyl)-4-imidazolecarboxamide + L-Glutamine <=> D-erythro-1-(Imidazol-4-yl)glycerol 3-phosphate + 1-(5'-Phosphoribosyl)-5-amino-4-imidazolecarboxamide + L-Glutamate (R04558, EC 4.3.2.10). Catalysed by imidazole glycerol-phosphate synthase subunit HisF: Sbal117_2567; imidazole glycerol-phosphate synthase subunit HisH: Sbal117_2565.
(6) D-erythro-1-(Imidazol-4-yl)glycerol 3-phosphate <=> 3-(Imidazol-4-yl)-2-oxopropyl phosphate. D-erythro-1-(Imidazol-4-yl)glycerol 3-phosphate <=> 3-(Imidazol-4-yl)-2-oxopropyl phosphate + H2O (R03457, EC 4.2.1.19). Catalysed by imidazoleglycerol-phosphate dehydratase / histidinol-phosphatase: Sbal117_2564.
(7) 3-(Imidazol-4-yl)-2-oxopropyl phosphate <=> L-Histidinol phosphate. L-Histidinol phosphate + 2-Oxoglutarate <=> 3-(Imidazol-4-yl)-2-oxopropyl phosphate + L-Glutamate (R03243, EC 2.6.1.9). Catalysed by histidinol-phosphate aminotransferase: Sbal117_2563.
(8) L-Histidinol phosphate <=> L-Histidinol. L-Histidinol phosphate + H2O <=> L-Histidinol + Orthophosphate (R03013, EC 3.1.3.15). Catalysed by imidazoleglycerol-phosphate dehydratase / histidinol-phosphatase: Sbal117_2564.
(9) L-Histidinol <=> L-Histidinal. L-Histidinol + NAD+ <=> L-Histidinal + NADH + H+ (R03012, EC 1.1.1.23). Catalysed by histidinol dehydrogenase: Sbal117_2562.
(10) L-Histidinal <=> L-Histidine. L-Histidinal + H2O + NAD+ <=> L-Histidine + NADH + H+ (R01163, EC 1.1.1.23). Catalysed by histidinol dehydrogenase: Sbal117_2562.

KDO2-lipid A biosynthesis, Raetz pathway, LpxL-LpxM type (module M00060, complete in this genome):
(1) UDP-N-acetyl-alpha-D-glucosamine <=> UDP-3-O-(3-hydroxytetradecanoyl)-N-acetylglucosamine. (3R)-3-Hydroxytetradecanoyl-[acyl-carrier protein] + UDP-N-acetyl-alpha-D-glucosamine <=> Acyl-carrier protein + UDP-3-O-(3-hydroxytetradecanoyl)-N-acetylglucosamine (R04567, EC 2.3.1.129). Catalysed by UDP-N-acetylglucosamine acyltransferase: Sbal117_1571.
(2) UDP-3-O-(3-hydroxytetradecanoyl)-N-acetylglucosamine <=> UDP-3-O-(3-hydroxytetradecanoyl)-D-glucosamine. UDP-3-O-(3-hydroxytetradecanoyl)-N-acetylglucosamine + H2O <=> UDP-3-O-(3-hydroxytetradecanoyl)-D-glucosamine + Acetate (R04587, EC 3.5.1.108). Catalysed by UDP-3-O-[3-hydroxymyristoyl] N-acetylglucosamine deacetylase: Sbal117_0510.
(3) UDP-3-O-(3-hydroxytetradecanoyl)-D-glucosamine <=> UDP-2,3-bis(3-hydroxytetradecanoyl)glucosamine. UDP-3-O-(3-hydroxytetradecanoyl)-D-glucosamine + (3R)-3-Hydroxytetradecanoyl-[acyl-carrier protein] <=> UDP-2,3-bis(3-hydroxytetradecanoyl)glucosamine + Acyl-carrier protein (R04550, EC 2.3.1.191). Catalysed by UDP-3-O-[3-hydroxymyristoyl] glucosamine N-acyltransferase: Sbal117_1569.
(4) UDP-2,3-bis(3-hydroxytetradecanoyl)glucosamine <=> Lipid X. UDP-2,3-bis(3-hydroxytetradecanoyl)glucosamine + H2O <=> UMP + Lipid X (R04549, EC 3.6.1.54). Catalysed by UDP-2,3-diacylglucosamine hydrolase: Sbal117_1712.
(5) UDP-2,3-bis(3-hydroxytetradecanoyl)glucosamine + Lipid X <=> Lipid A disaccharide. UDP-2,3-bis(3-hydroxytetradecanoyl)glucosamine + Lipid X <=> UDP + Lipid A disaccharide (R04606, EC 2.4.1.182). Catalysed by lipid-A-disaccharide synthase: Sbal117_1572.
(6) Lipid A disaccharide <=> 2,3,2'3'-Tetrakis(3-hydroxytetradecanoyl)-D-glucosaminyl-1,6-beta-D-glucosamine 1,4'-bisphosphate. ATP + Lipid A disaccharide <=> ADP + 2,3,2'3'-Tetrakis(3-hydroxytetradecanoyl)-D-glucosaminyl-1,6-beta-D-glucosamine 1,4'-bisphosphate (R04657, EC 2.7.1.130). Catalysed by tetraacyldisaccharide 4'-kinase: Sbal117_1797.
(7) 2,3,2'3'-Tetrakis(3-hydroxytetradecanoyl)-D-glucosaminyl-1,6-beta-D-glucosamine 1,4'-bisphosphate <=> 3-Deoxy-D-manno-octulosonyl-lipid IV(A). 2,3,2'3'-Tetrakis(3-hydroxytetradecanoyl)-D-glucosaminyl-1,6-beta-D-glucosamine 1,4'-bisphosphate + CMP-3-deoxy-D-manno-octulosonate <=> 3-Deoxy-D-manno-octulosonyl-lipid IV(A) + CMP (R04658, EC 2.4.99.12). Catalysed by 3-deoxy-D-manno-octulosonic-acid transferase: Sbal117_0060.
(8) 3-Deoxy-D-manno-octulosonyl-lipid IV(A) <=> KDO2-lipid IVA. 3-Deoxy-D-manno-octulosonyl-lipid IV(A) + CMP-3-deoxy-D-manno-octulosonate <=> KDO2-lipid IVA + CMP (R05074, EC 2.4.99.13). Catalysed by 3-deoxy-D-manno-octulosonic-acid transferase: Sbal117_0060.
(9) KDO2-lipid IVA <=> Lauroyl-KDO2-lipid IV(A). Dodecanoyl-[acyl-carrier protein] + KDO2-lipid IVA <=> Lauroyl-KDO2-lipid IV(A) + Acyl-carrier protein (R05146, EC 2.3.1.241). Catalysed by Kdo2-lipid IVA lauroyltransferase/acyltransferase: Sbal117_3565.
(10) Lauroyl-KDO2-lipid IV(A) <=> KDO2-lipid A. Tetradecanoyl-[acp] + Lauroyl-KDO2-lipid IV(A) <=> KDO2-lipid A + Acyl-carrier protein (R05075, EC 2.3.1.243). Catalysed by lauroyl-Kdo2-lipid IVA myristoyltransferase: Sbal117_1994.

Lysine biosynthesis, succinyl-DAP pathway, aspartate => lysine (module M00016, complete in this genome):
(1) L-Aspartate <=> 4-Phospho-L-aspartate. ATP + L-Aspartate <=> ADP + 4-Phospho-L-aspartate (R00480, EC 2.7.2.4). Catalysed by aspartate kinase: Sbal117_0712, Sbal117_3255; bifunctional aspartokinase / homoserine dehydrogenase 1: Sbal117_1328; bifunctional aspartokinase / homoserine dehydrogenase 2: Sbal117_3932.
(2) 4-Phospho-L-aspartate <=> L-Aspartate 4-semialdehyde. L-Aspartate 4-semialdehyde + Orthophosphate + NADP+ <=> 4-Phospho-L-aspartate + NADPH + H+ (R02291, EC 1.2.1.11). Catalysed by aspartate-semialdehyde dehydrogenase: Sbal117_2880.
(3) L-Aspartate 4-semialdehyde <=> (2S,4S)-4-Hydroxy-2,3,4,5-tetrahydrodipicolinate. L-Aspartate 4-semialdehyde + Pyruvate <=> (2S,4S)-4-Hydroxy-2,3,4,5-tetrahydrodipicolinate + H2O (R10147, EC 4.3.3.7). Catalysed by 4-hydroxy-tetrahydrodipicolinate synthase: Sbal117_2689.
(4) (2S,4S)-4-Hydroxy-2,3,4,5-tetrahydrodipicolinate <=> 2,3,4,5-Tetrahydrodipicolinate. 2,3,4,5-Tetrahydrodipicolinate + NAD+ + H2O <=> (2S,4S)-4-Hydroxy-2,3,4,5-tetrahydrodipicolinate + NADH + H+ (R04198, EC 1.17.1.8). Catalysed by 4-hydroxy-tetrahydrodipicolinate reductase: Sbal117_3445. Alternatively: 2,3,4,5-Tetrahydrodipicolinate + NADP+ + H2O <=> (2S,4S)-4-Hydroxy-2,3,4,5-tetrahydrodipicolinate + NADPH + H+ (R04199, EC 1.17.1.8). Catalysed by 4-hydroxy-tetrahydrodipicolinate reductase: Sbal117_3445.
(5) 2,3,4,5-Tetrahydrodipicolinate <=> N-Succinyl-2-L-amino-6-oxoheptanedioate. Succinyl-CoA + 2,3,4,5-Tetrahydrodipicolinate + H2O <=> CoA + N-Succinyl-2-L-amino-6-oxoheptanedioate (R04365, EC 2.3.1.117). Catalysed by 2,3,4,5-tetrahydropyridine-2,6-dicarboxylate N-succinyltransferase: Sbal117_1556.
(6) N-Succinyl-2-L-amino-6-oxoheptanedioate <=> N-Succinyl-LL-2,6-diaminoheptanedioate. N-Succinyl-LL-2,6-diaminoheptanedioate + 2-Oxoglutarate <=> N-Succinyl-2-L-amino-6-oxoheptanedioate + L-Glutamate (R04475, EC 2.6.1.17). Catalysed by acetylornithine/N-succinyldiaminopimelate aminotransferase: Sbal117_0673.
(7) N-Succinyl-LL-2,6-diaminoheptanedioate <=> LL-2,6-Diaminoheptanedioate. N-Succinyl-LL-2,6-diaminoheptanedioate + H2O <=> Succinate + LL-2,6-Diaminoheptanedioate (R02734, EC 3.5.1.18). Catalysed by succinyl-diaminopimelate desuccinylase: Sbal117_2499.
(8) LL-2,6-Diaminoheptanedioate <=> meso-2,6-Diaminoheptanedioate (R02735, EC 5.1.1.7). Catalysed by diaminopimelate epimerase: Sbal117_4153.
(9) meso-2,6-Diaminoheptanedioate <=> L-Lysine. meso-2,6-Diaminoheptanedioate <=> L-Lysine + CO2 (R00451, EC 4.1.1.20). Catalysed by diaminopimelate decarboxylase: Sbal117_4154.

Methionine biosynthesis, aspartate => homoserine => methionine (module M00017, complete in this genome):
(1) L-Aspartate <=> 4-Phospho-L-aspartate. Reaction R00480 (Sbal117_0712, Sbal117_3255, Sbal117_1328, Sbal117_3932), as in step 1 of module M00016.
(2) 4-Phospho-L-aspartate <=> L-Aspartate 4-semialdehyde. Reaction R02291 (Sbal117_2880), as in step 2 of module M00016.
(3) L-Aspartate 4-semialdehyde <=> L-Homoserine. L-Homoserine + NAD+ <=> L-Aspartate 4-semialdehyde + NADH + H+ (R01773, EC 1.1.1.3). Catalysed by bifunctional aspartokinase / homoserine dehydrogenase 1: Sbal117_1328; bifunctional aspartokinase / homoserine dehydrogenase 2: Sbal117_3932. Alternatively: L-Homoserine + NADP+ <=> L-Aspartate 4-semialdehyde + NADPH + H+ (R01775, EC 1.1.1.3). Catalysed by bifunctional aspartokinase / homoserine dehydrogenase 1: Sbal117_1328; bifunctional aspartokinase / homoserine dehydrogenase 2: Sbal117_3932.
(4) L-Homoserine <=> O-Succinyl-L-homoserine. Succinyl-CoA + L-Homoserine <=> CoA + O-Succinyl-L-homoserine (R01777, EC 2.3.1.46). Catalysed by homoserine O-succinyltransferase/O-acetyltransferase: Sbal117_1603.
(5) O-Succinyl-L-homoserine <=> L-Cystathionine. O-Succinyl-L-homoserine + L-Cysteine <=> L-Cystathionine + Succinate (R03260, EC 2.5.1.48). Catalysed by cystathionine gamma-synthase: Sbal117_3933.
(6) From the product of step 3: L-Homoserine <=> O-Phospho-L-homoserine. ATP + L-Homoserine <=> ADP + O-Phospho-L-homoserine (R01771, EC 2.7.1.39). Catalysed by homoserine kinase: Sbal117_1329.
(7) O-Phospho-L-homoserine <=> L-Cystathionine. Reaction R13363.
(8) L-Cystathionine <=> L-Homocysteine. L-Cystathionine + H2O <=> L-Homocysteine + Ammonia + Pyruvate (R01286, EC 4.4.1.13). Catalysed by cysteine-S-conjugate beta-lyase: Sbal117_1955.
(9) L-Homocysteine <=> L-Methionine. 5-Methyltetrahydrofolate + L-Homocysteine <=> Tetrahydrofolate + L-Methionine (R00946, EC 2.1.1.13). Catalysed by 5-methyltetrahydrofolate--homocysteine methyltransferase: Sbal117_3507. Alternatively: 5-Methyltetrahydropteroyltri-L-glutamate + L-Homocysteine <=> Tetrahydropteroyltri-L-glutamate + L-Methionine (R04405, EC 2.1.1.14). Catalysed by 5-methyltetrahydropteroyltriglutamate--homocysteine methyltransferase: Sbal117_0807, Sbal117_3273.

Riboflavin biosynthesis, plants and bacteria, GTP => riboflavin/FMN/FAD (module M00125, complete in this genome):
(1) GTP <=> 2,5-Diamino-6-(5-phospho-D-ribosylamino)pyrimidin-4(3H)-one. GTP + 4 H2O <=> Formate + 2,5-Diamino-6-(5-phospho-D-ribosylamino)pyrimidin-4(3H)-one + 2 Orthophosphate (R00425, EC 3.5.4.25). Catalysed by GTP cyclohydrolase II: Sbal117_1781; 3,4-dihydroxy 2-butanone 4-phosphate synthase / GTP cyclohydrolase II: Sbal117_3296.
(2) 2,5-Diamino-6-(5-phospho-D-ribosylamino)pyrimidin-4(3H)-one <=> 5-Amino-6-(5'-phosphoribosylamino)uracil. 2,5-Diamino-6-(5-phospho-D-ribosylamino)pyrimidin-4(3H)-one + H2O <=> 5-Amino-6-(5'-phosphoribosylamino)uracil + Ammonia (R03459, EC 3.5.4.26). Catalysed by diaminohydroxyphosphoribosylaminopyrimidine deaminase / 5-amino-6-(5-phosphoribosylamino)uracil reductase: Sbal117_3298.
(3) 5-Amino-6-(5'-phosphoribosylamino)uracil <=> 5-Amino-6-(5'-phospho-D-ribitylamino)uracil. 5-Amino-6-(5'-phospho-D-ribitylamino)uracil + NADP+ <=> 5-Amino-6-(5'-phosphoribosylamino)uracil + NADPH + H+ (R03458, EC 1.1.1.193). Catalysed by diaminohydroxyphosphoribosylaminopyrimidine deaminase / 5-amino-6-(5-phosphoribosylamino)uracil reductase: Sbal117_3298.
(4) 5-Amino-6-(5'-phospho-D-ribitylamino)uracil <=> 5-Amino-6-(1-D-ribitylamino)uracil. 5-Amino-6-(5'-phospho-D-ribitylamino)uracil + H2O <=> 5-Amino-6-(1-D-ribitylamino)uracil + Orthophosphate (R07280, EC 3.1.3.104). Catalysed by FMN hydrolase / 5-amino-6-(5-phospho-D-ribitylamino)uracil phosphatase: Sbal117_4150.
(5) New starting compound: D-Ribulose 5-phosphate <=> L-3,4-Dihydroxybutan-2-one 4-phosphate. D-Ribulose 5-phosphate <=> L-3,4-Dihydroxybutan-2-one 4-phosphate + Formate (R07281, EC 4.1.99.12). Catalysed by 3,4-dihydroxy 2-butanone 4-phosphate synthase: Sbal117_4388; 3,4-dihydroxy 2-butanone 4-phosphate synthase / GTP cyclohydrolase II: Sbal117_3296.
(6) 5-Amino-6-(1-D-ribitylamino)uracil + L-3,4-Dihydroxybutan-2-one 4-phosphate <=> 6,7-Dimethyl-8-(D-ribityl)lumazine. 5-Amino-6-(1-D-ribitylamino)uracil + L-3,4-Dihydroxybutan-2-one 4-phosphate <=> 6,7-Dimethyl-8-(D-ribityl)lumazine + 2 H2O + Orthophosphate (R04457, EC 2.5.1.78). Catalysed by 6,7-dimethyl-8-ribityllumazine synthase: Sbal117_3295.
(7) 6,7-Dimethyl-8-(D-ribityl)lumazine <=> Riboflavin. 2 6,7-Dimethyl-8-(D-ribityl)lumazine <=> Riboflavin + 5-Amino-6-(1-D-ribitylamino)uracil (R00066, EC 2.5.1.9). Catalysed by riboflavin synthase: Sbal117_2259, Sbal117_3297.
(8) Riboflavin <=> FMN. ATP + Riboflavin <=> ADP + FMN (R00549, EC 2.7.1.26). Catalysed by riboflavin kinase / FMN adenylyltransferase: Sbal117_1157.
(9) FMN <=> FAD. ATP + FMN <=> Diphosphate + FAD (R00161, EC 2.7.7.2). Catalysed by riboflavin kinase / FMN adenylyltransferase: Sbal117_1157.

Leucine degradation, leucine => acetoacetate + acetyl-CoA (module M00036, complete in this genome):
(1) L-Leucine <=> 4-Methyl-2-oxopentanoate. L-Leucine + 2-Oxoglutarate <=> 4-Methyl-2-oxopentanoate + L-Glutamate (R01090, EC 2.6.1.42). Catalysed by branched-chain amino acid aminotransferase: Sbal117_4210.
(2) 4-Methyl-2-oxopentanoate + Enzyme N6-(lipoyl)lysine => [Dihydrolipoyllysine-residue (2-methylpropanoyl)transferase] S-(3-methylbutanoyl)dihydrolipoyllysine. 4-Methyl-2-oxopentanoate + Thiamin diphosphate <=> 3-Methyl-1-hydroxybutyl-ThPP + CO2 (R07601, EC 1.2.4.4). Catalysed by 2-oxoisovalerate dehydrogenase E1 component subunit alpha: Sbal117_2345; 2-oxoisovalerate dehydrogenase E1 component subunit beta: Sbal117_2344. Then: 3-Methyl-1-hydroxybutyl-ThPP + Enzyme N6-(lipoyl)lysine <=> [Dihydrolipoyllysine-residue (2-methylpropanoyl)transferase] S-(3-methylbutanoyl)dihydrolipoyllysine + Thiamin diphosphate (R07602, EC 1.2.4.4). Catalysed by 2-oxoisovalerate dehydrogenase E1 component subunit alpha: Sbal117_2345; 2-oxoisovalerate dehydrogenase E1 component subunit beta: Sbal117_2344.
(3) [Dihydrolipoyllysine-residue (2-methylpropanoyl)transferase] S-(3-methylbutanoyl)dihydrolipoyllysine <=> 3-Methylbutanoyl-CoA + Enzyme N6-(dihydrolipoyl)lysine. 3-Methylbutanoyl-CoA + Enzyme N6-(dihydrolipoyl)lysine <=> CoA + [Dihydrolipoyllysine-residue (2-methylpropanoyl)transferase] S-(3-methylbutanoyl)dihydrolipoyllysine (R04097, EC 2.3.1.168). Catalysed by 2-oxoisovalerate dehydrogenase E2 component (dihydrolipoyl transacylase): Sbal117_2343.
(4) Enzyme N6-(dihydrolipoyl)lysine <=> Enzyme N6-(lipoyl)lysine. Reaction R07618 (Sbal117_4070), as in step 6 of module M00009.
(5) From the product of step 3: 3-Methylbutanoyl-CoA <=> 3-Methylcrotonyl-CoA. 3-Methylbutanoyl-CoA + FAD <=> 3-Methylcrotonyl-CoA + FADH2 (R04095, EC 1.3.8.4). Catalysed by isovaleryl-CoA dehydrogenase: Sbal117_2968.
(6) 3-Methylcrotonyl-CoA <=> 3-Methylglutaconyl-CoA. ATP + 3-Methylcrotonyl-CoA + HCO3- <=> ADP + Orthophosphate + 3-Methylglutaconyl-CoA (R04138, EC 6.4.1.4). Catalysed by 3-methylcrotonyl-CoA carboxylase alpha subunit: Sbal117_2971; 3-methylcrotonyl-CoA carboxylase beta subunit: Sbal117_2969.
(7) 3-Methylglutaconyl-CoA <=> (S)-3-Hydroxy-3-methylglutaryl-CoA. (S)-3-Hydroxy-3-methylglutaryl-CoA <=> 3-Methylglutaconyl-CoA + H2O (R02085, EC 4.2.1.18). Catalysed by methylglutaconyl-CoA hydratase: Sbal117_2970.
(8) (S)-3-Hydroxy-3-methylglutaryl-CoA <=> Acetoacetate. (S)-3-Hydroxy-3-methylglutaryl-CoA <=> Acetyl-CoA + Acetoacetate (R01360, EC 4.1.3.4). Catalysed by hydroxymethylglutaryl-CoA lyase: Sbal117_2972.

Menaquinone biosynthesis, chorismate (+ polyprenyl-PP) => menaquinol (module M00116, complete in this genome):
(1) Chorismate <=> Isochorismate (R01717, EC 5.4.4.2). Catalysed by menaquinone-specific isochorismate synthase: Sbal117_0088.
(2) Isochorismate <=> 2-Succinyl-5-enolpyruvyl-6-hydroxy-3-cyclohexene-1-carboxylate. Isochorismate + 2-Oxoglutarate <=> 2-Succinyl-5-enolpyruvyl-6-hydroxy-3-cyclohexene-1-carboxylate + CO2 (R08165, EC 2.2.1.9). Catalysed by 2-succinyl-5-enolpyruvyl-6-hydroxy-3-cyclohexene-1-carboxylate synthase: Sbal117_0277.
(3) 2-Succinyl-5-enolpyruvyl-6-hydroxy-3-cyclohexene-1-carboxylate <=> (1R,6R)-6-Hydroxy-2-succinylcyclohexa-2,4-diene-1-carboxylate. 2-Succinyl-5-enolpyruvyl-6-hydroxy-3-cyclohexene-1-carboxylate <=> (1R,6R)-6-Hydroxy-2-succinylcyclohexa-2,4-diene-1-carboxylate + Pyruvate (R08166, EC 4.2.99.20). Catalysed by 2-succinyl-6-hydroxy-2,4-cyclohexadiene-1-carboxylate synthase: Sbal117_0276.
(4) (1R,6R)-6-Hydroxy-2-succinylcyclohexa-2,4-diene-1-carboxylate <=> 2-Succinylbenzoate. 2-Succinylbenzoate + H2O <=> (1R,6R)-6-Hydroxy-2-succinylcyclohexa-2,4-diene-1-carboxylate (R04031, EC 4.2.1.113). Catalysed by o-succinylbenzoate synthase: Sbal117_0275.
(5) 2-Succinylbenzoate <=> 2-Succinylbenzoyl-CoA. ATP + 2-Succinylbenzoate + CoA <=> AMP + Diphosphate + 2-Succinylbenzoyl-CoA (R04030, EC 6.2.1.26). Catalysed by o-succinylbenzoate---CoA ligase: Sbal117_0274.
(6) 2-Succinylbenzoyl-CoA <=> 1,4-Dihydroxy-2-naphthoyl-CoA. 2-Succinylbenzoyl-CoA <=> 1,4-Dihydroxy-2-naphthoyl-CoA + H2O (R07263, EC 4.1.3.36). Catalysed by naphthoate synthase: Sbal117_4504.
(7) 1,4-Dihydroxy-2-naphthoyl-CoA <=> 1,4-Dihydroxy-2-naphthoate. 1,4-Dihydroxy-2-naphthoyl-CoA + H2O <=> 1,4-Dihydroxy-2-naphthoate + CoA (R07262, EC 3.1.2.28). Catalysed by 1,4-dihydroxy-2-naphthoyl-CoA hydrolase: Sbal117_0988.
(8) 1,4-Dihydroxy-2-naphthoate + all-trans-Polyprenyl diphosphate <=> Demethylmenaquinol. all-trans-Polyprenyl diphosphate + 1,4-Dihydroxy-2-naphthoate <=> Demethylmenaquinol + Diphosphate + CO2 (R10757, EC 2.5.1.74). Catalysed by 1,4-dihydroxy-2-naphthoate polyprenyltransferase: Sbal117_2960.
(9) Demethylmenaquinol <=> Menaquinol. Demethylmenaquinol + S-Adenosyl-L-methionine <=> Menaquinol + S-Adenosyl-L-homocysteine (R09736, EC 2.1.1.163). Catalysed by demethylmenaquinone methyltransferase / 2-methoxy-6-polyprenyl-1,4-benzoquinol methylase: Sbal117_4054.

Deoxyribonucleotide biosynthesis, ADP/GDP/CDP/UDP => dATP/dGTP/dCTP/dUTP (module M00053, complete in this genome):
(1) ADP <=> dADP. dADP + Thioredoxin disulfide + H2O <=> Thioredoxin + ADP (R02017, EC 1.17.4.1). Catalysed by ribonucleoside-diphosphate reductase alpha chain: Sbal117_2149; ribonucleoside-diphosphate reductase beta chain: Sbal117_2148.
(2) dADP <=> dATP. ATP + dADP <=> ADP + dATP (R01137, EC 2.7.4.6). Catalysed by nucleoside-diphosphate kinase: Sbal117_2522.
(3) New starting compound: GDP <=> dGDP. dGDP + Thioredoxin disulfide + H2O <=> GDP + Thioredoxin (R02019, EC 1.17.4.1). Catalysed by ribonucleoside-diphosphate reductase alpha chain: Sbal117_2149; ribonucleoside-diphosphate reductase beta chain: Sbal117_2148.
(4) dGDP <=> dGTP. ATP + dGDP <=> ADP + dGTP (R01857, EC 2.7.4.6). Catalysed by nucleoside-diphosphate kinase: Sbal117_2522.
(5) New starting compound: CDP <=> dCDP. dCDP + Thioredoxin disulfide + H2O <=> Thioredoxin + CDP (R02024, EC 1.17.4.1). Catalysed by ribonucleoside-diphosphate reductase alpha chain: Sbal117_2149; ribonucleoside-diphosphate reductase beta chain: Sbal117_2148.
(6) dCDP <=> dCTP. ATP + dCDP <=> ADP + dCTP (R02326, EC 2.7.4.6). Catalysed by nucleoside-diphosphate kinase: Sbal117_2522.
(7) New starting compound: UDP <=> dUDP. dUDP + Thioredoxin disulfide + H2O <=> Thioredoxin + UDP (R02018, EC 1.17.4.1). Catalysed by ribonucleoside-diphosphate reductase alpha chain: Sbal117_2149; ribonucleoside-diphosphate reductase beta chain: Sbal117_2148.
(8) dUDP <=> dUTP. ATP + dUDP <=> ADP + dUTP (R02331, EC 2.7.4.6). Catalysed by nucleoside-diphosphate kinase: Sbal117_2522.

Gluconeogenesis, oxaloacetate => fructose-6P (module M00003, complete in this genome):
(1) Oxaloacetate <=> Phosphoenolpyruvate. ATP + Oxaloacetate <=> ADP + Phosphoenolpyruvate + CO2 (R00341, EC 4.1.1.49). Catalysed by phosphoenolpyruvate carboxykinase (ATP): Sbal117_4379.
(2) Phosphoenolpyruvate <=> 2-Phospho-D-glycerate. 2-Phospho-D-glycerate <=> Phosphoenolpyruvate + H2O (R00658, EC 4.2.1.11). Catalysed by enolase 1/2/3: Sbal117_3268.
(3) 2-Phospho-D-glycerate <=> 3-Phospho-D-glycerate (R01518, EC 5.4.2.12). Catalysed by 2,3-bisphosphoglycerate-independent phosphoglycerate mutase: Sbal117_4496.
(4) 3-Phospho-D-glycerate <=> 3-Phospho-D-glyceroyl phosphate. ATP + 3-Phospho-D-glycerate <=> ADP + 3-Phospho-D-glyceroyl phosphate (R01512, EC 2.7.2.3). Catalysed by phosphoglycerate kinase: Sbal117_0924.
(5) 3-Phospho-D-glyceroyl phosphate <=> D-Glyceraldehyde 3-phosphate. D-Glyceraldehyde 3-phosphate + Orthophosphate + NAD+ <=> 3-Phospho-D-glyceroyl phosphate + NADH + H+ (R01061, EC 1.2.1.12). Catalysed by glyceraldehyde 3-phosphate dehydrogenase (phosphorylating): Sbal117_2339, Sbal117_2341.
(6) D-Glyceraldehyde 3-phosphate <=> Glycerone phosphate (R01015, EC 5.3.1.1). Catalysed by triosephosphate isomerase (TIM): Sbal117_3379.
(7) Glycerone phosphate + D-Glyceraldehyde 3-phosphate <=> D-Fructose 1,6-bisphosphate. D-Fructose 1,6-bisphosphate <=> Glycerone phosphate + D-Glyceraldehyde 3-phosphate (R01068, EC 4.1.2.13). Catalysed by fructose-bisphosphate aldolase, class II: Sbal117_0925.
(8) D-Fructose 1,6-bisphosphate <=> D-Fructose 6-phosphate. D-Fructose 1,6-bisphosphate + H2O <=> D-Fructose 6-phosphate + Orthophosphate (R00762, EC 3.1.3.11). Catalysed by fructose-1,6-bisphosphatase I: Sbal117_0708.

Ubiquinone biosynthesis, prokaryotes, chorismate (+ polyprenyl-PP) => ubiquinol (module M00117, complete in this genome):
(1) Chorismate <=> 4-Hydroxybenzoate. 4-Hydroxybenzoate + Pyruvate <=> Chorismate (R01302, EC 4.1.3.40). Catalysed by chorismate lyase: Sbal117_4397.
(2) 4-Hydroxybenzoate + all-trans-Polyprenyl diphosphate <=> 4-Hydroxy-3-polyprenylbenzoate. all-trans-Polyprenyl diphosphate + 4-Hydroxybenzoate <=> 4-Hydroxy-3-polyprenylbenzoate + Diphosphate (R05000, EC 2.5.1.39). Catalysed by 4-hydroxybenzoate polyprenyltransferase: Sbal117_0546.
(3) 4-Hydroxy-3-polyprenylbenzoate <=> 2-Polyprenylphenol. 2-Polyprenylphenol + CO2 <=> 4-Hydroxy-3-polyprenylbenzoate (R04985, EC 4.1.1.98). Catalysed by 4-hydroxy-3-polyprenylbenzoate decarboxylase: Sbal117_0568; flavin prenyltransferase: Sbal117_0861.
(4) 2-Polyprenylphenol <=> 2-Polyprenyl-6-hydroxyphenol. 2-Polyprenylphenol + NADPH + H+ + Oxygen <=> 2-Polyprenyl-6-hydroxyphenol + NADP+ + H2O (R08768, EC 1.14.13.240). Catalysed by 2-polyprenylphenol 6-hydroxylase: Sbal117_0754.
(5) 2-Polyprenyl-6-hydroxyphenol <=> 2-Polyprenyl-6-methoxyphenol. 2-Polyprenyl-6-hydroxyphenol + S-Adenosyl-L-methionine <=> 2-Polyprenyl-6-methoxyphenol + S-Adenosyl-L-homocysteine (R08769, EC 2.1.1.222). Catalysed by 2-polyprenyl-6-hydroxyphenyl methylase / 3-demethylubiquinone-9 3-methyltransferase: Sbal117_2151.
(6) 2-Polyprenyl-6-methoxyphenol <=> 2-Methoxy-6-all-trans-polyprenyl-1,4-benzoquinol. Reaction R12658.
(7) 2-Methoxy-6-all-trans-polyprenyl-1,4-benzoquinol <=> 5-Methoxy-2-methyl-3-(all-trans-polyprenyl)benzene-1,4-diol. S-Adenosyl-L-methionine + 2-Methoxy-6-all-trans-polyprenyl-1,4-benzoquinol <=> S-Adenosyl-L-homocysteine + 5-Methoxy-2-methyl-3-(all-trans-polyprenyl)benzene-1,4-diol (R09737, EC 2.1.1.201). Catalysed by demethylmenaquinone methyltransferase / 2-methoxy-6-polyprenyl-1,4-benzoquinol methylase: Sbal117_4054.
(8) 5-Methoxy-2-methyl-3-(all-trans-polyprenyl)benzene-1,4-diol <=> 3-Demethylubiquinol. 5-Methoxy-2-methyl-3-(all-trans-polyprenyl)benzene-1,4-diol + Reduced acceptor + Oxygen <=> 3-Demethylubiquinol + Acceptor + H2O (R12067, EC 1.14.99.60). Catalysed by 3-demethoxyubiquinol 3-hydroxylase: Sbal117_3396.
